A KEGG organism pathway
Organism: Rhizobium sp. Pop5 (Prokaryotes > Bacteria > Alphaproteobacteria > Rhizobium)
Genes are placed on KEGG's reference pathway by orthology. The organism may not use every step.
Only part of this genome's gene assignments is listed here.

[Reactions]
* 2-Hydroxy-5-carboxymethylmuconate semialdehyde => 5-Carboxymethyl-2-hydroxymuconate. 2-Hydroxy-5-carboxymethylmuconate semialdehyde + NAD+ + H2O <=> 5-Carboxymethyl-2-hydroxymuconate + NADH + H+ (R04418, EC 1.2.1.60). Catalysed by 5-carboxymethyl-2-hydroxymuconic-semialdehyde dehydrogenase: hpaE (NE852_30770).
* 2-Oxo-2,3-dihydrofuran-5-acetate => 3-Oxoadipate. 2-Oxo-2,3-dihydrofuran-5-acetate + H2O <=> 3-Oxoadipate (R02991, EC 3.1.1.24). Catalysed by 3-oxoadipate enol-lactonase: pcaD (NE852_24180).
* 3,4-Dihydroxybenzoate => 3-Carboxy-cis,cis-muconate. 3,4-Dihydroxybenzoate + Oxygen <=> 3-Carboxy-cis,cis-muconate (R01631, EC 1.13.11.3). Catalysed by protocatechuate 3,4-dioxygenase, alpha subunit: pcaG (NE852_24165); protocatechuate 3,4-dioxygenase, beta subunit: pcaH (NE852_24170).
* 3-Carboxy-cis,cis-muconate => 2-Carboxy-2,5-dihydro-5-oxofuran-2-acetate. 2-Carboxy-2,5-dihydro-5-oxofuran-2-acetate <=> 3-Carboxy-cis,cis-muconate (R03307, EC 5.5.1.2). Catalysed by 3-carboxy-cis,cis-muconate cycloisomerase: NE852_24160.
* 4-Hydroxybenzoate => 3,4-Dihydroxybenzoate. 4-Hydroxybenzoate + Oxygen + NADPH + H+ <=> 3,4-Dihydroxybenzoate + NADP+ + H2O (R01298, EC 1.14.13.2). Catalysed by p-hydroxybenzoate 3-monooxygenase: pobA (NE852_18055).

The pathway described above: Degradation of aromatic compounds - Rhizobium sp. Pop5
KEGG pathway rhip01220
Class: Pathway map
